2'-deoxy-alpha-D-ribose 1-phosphate degradation in an organism or community that the file does not name
Subsystem of GCA_000018045.1 (dienerlab/2026_strain_course), a genome-scale metabolic model of an organism or community that the file does not name. It holds 6 reactions and 6 genes.

1. D-Ribose 1,5-phosphomutase (rxn00778_c0), EC 5.4.2.2
   Ribose 1-phosphate ⇌ ribose-5-phosphate  (cytosol)
   Genes: CP000822_1_2044 or CP000822_1_2838 or CP000822_1_615
   MetaNetX MNXR106810

2. butanal:NAD+ oxidoreductase (CoA-acylating) (rxn00869_c0), EC 1.2.1.10
   NAD + CoA + Butanal ⇌ H+ + NADH + Butyryl-CoA  (cytosol)
   Genes: CP000822_1_1101 or CP000822_1_282
   KEGG R01172; MetaNetX MNXR96320

3. 2-Deoxy-D-ribose 1-phosphate 1,5-phosphomutase (rxn01986_c0), EC 5.4.2.7
   deoxyribose-1-phosphate ⇌ deoxyribose-5-phosphate  (cytosol)
   Genes: CP000822_1_2838
   KEGG R02749; MetaNetX MNXR103116

4. 2-deoxy-D-ribose-5-phosphate acetaldehyde-lyase (D-glyceraldehyde-3-phosphate-forming) (rxn00784_c0), EC 4.1.2.4
   deoxyribose-5-phosphate ⇌ Acetaldehyde + Glyceraldehyde3-phosphate  (cytosol)
   Genes: CP000822_1_2840
   KEGG R01066; MetaNetX MNXR97787

5. acetaldehyde:NAD+ oxidoreductase (CoA-acetylating) (rxn00171_c0), EC 1.2.1.10
   NAD + CoA + Acetaldehyde ⇌ H+ + NADH + Acetyl-CoA  (cytosol)
   Genes: CP000822_1_1101 or CP000822_1_282
   KEGG R00228; MetaNetX MNXR95210

6. D-Ribose 1,5-phosphomutase (rxn15115_c0), EC 5.4.2.2
   Ribose 1-phosphate ⇌ alpha-D-Ribose 5-phosphate  (cytosol)
   Genes: CP000822_1_2044 or CP000822_1_2838 or CP000822_1_615